One subsystem of EMBL GEMs Aeromicrobium massiliense JC14, a genome-scale metabolic model of Aeromicrobium massiliense JC14: 5 reactions and 4 genes.
The model file names no subsystems; reactions are grouped by the subsystem or pathway that their identifiers have in BiGG, VMH, KEGG or MetaCyc, so a group may be only a fragment of its pathway.

1. Acetyl CoA C acyltransferase  decanoyl CoA, EC 2.3.1.16
   Acetyl-CoA + Decanoyl CoA <-> 3-Oxododecanoyl-CoA + CoA  (cytosol)
   Genes: WP_019146009.1

2. Acetyl CoA C acyltransferase  dodecanoyl CoA
   Acetyl-CoA + Dodecanoyl CoA n C120CoA <-> 3-Oxotetradecanoyl-CoA + CoA  (cytosol)
   Genes: WP_019146009.1

3. Acyl CoA dehydrogenase  2 methylbutnoyl CoA, EC 1.3.99.2
   O2 + 2 2-Methylbutanoyl-CoA -> 2 H2O + 2 Trans-2-Methylbut-2-enoyl-CoA  (cytosol)
   Genes: WP_019143476.1

4. Acyl CoA dehydrogenase  decanoyl CoA, EC 1.1.1, 1.3.99.3
   NAD+ + Decanoyl CoA <-> Trans-Dec-2-enoyl-CoA + H+ + NADH  (cytosol)
   Genes: WP_019145360.1 or WP_049798147.1

5. Acyl CoA dehydrogenase  dodecanoyl CoA
   NAD+ + Dodecanoyl CoA n C120CoA <-> H+ + NADH + Trans Dodec 2 enoyl CoA  (cytosol)
   Genes: WP_019145360.1 or WP_049798147.1

Genes: WP_019146009.1, WP_019143476.1, WP_019145360.1, WP_049798147.1

Subsystem: Lipids